Valine, leucine and isoleucine degradation in Chlamydia psittaci 84/55
Subsystem of Path2Models BMID000000142778, a genome-scale metabolic model of Chlamydia psittaci 84/55. It holds 14 reactions and 9 genes.
The model assigns no subsystems; reactions are grouped by the KEGG pathway of their KEGG reaction, so a group may be only a fragment of its pathway. Arrows are two-way because the pipeline did not curate directions.

1. R07600 (MNXR60444_i), EC 1.2.4.4
   H(+) + [Dihydrolipoyllysine-residue (2-methylpropanoyl)transferase] S-(2-methylpropanoyl)dihydrolipoyllysine + Thiamine diphosphate <=> 2-Methyl-1-hydroxypropyl-TPP + Enzyme N6-(lipoyl)lysine  (intracellular)
   Genes: B595_0380

2. R07599 (MNXR60443_i), EC 1.2.4.4
   2 H(+) + 3-methyl-2-oxobutanoate + Thiamine diphosphate <=> CO(2) + 2-Methyl-1-hydroxypropyl-TPP  (intracellular)
   Genes: B595_0380

3. R07603 (MNXR60447_i), EC 1.2.4.4
   2 H(+) + (S)-3-methyl-2-oxovalerate + Thiamine diphosphate <=> CO(2) + 2-Methyl-1-hydroxybutyl-TPP  (intracellular)
   Genes: B595_0380 or B595_1068

4. R07604 (MNXR60448_i), EC 1.2.4.4
   H(+) + [Dihydrolipoyllysine-residue (2-methylpropanoyl)transferase] S-(2-methylbutanoyl)dihydrolipoyllysine + Thiamine diphosphate <=> 2-Methyl-1-hydroxybutyl-TPP + Enzyme N6-(lipoyl)lysine  (intracellular)
   Genes: B595_0380 or B595_1068

5. enzyme N6-(dihydrolipoyl)lysine:NAD+ oxidoreductase (MNXR60456_i), EC 1.8.1.4
   H(+) + NADH(2-) + Enzyme N6-(lipoyl)lysine <=> dihydrolipoylprotein + NAD(+)  (intracellular)
   Genes: B595_1068 or B595_0252 or B595_0488 or B595_0489 or B595_0380 or B595_0553 or B595_0554 or B595_0555

6. (S)-2-methylbutanoyl-CoA:enzyme N6-(dihydrolipoyl)lysine S-(2-methylbutanoyl)transferase (MNXR59455_i), EC 2.3.1.168
   dihydrolipoylprotein + 2-methylbutanoyl-CoA <=> CoA + [Dihydrolipoyllysine-residue (2-methylpropanoyl)transferase] S-(2-methylbutanoyl)dihydrolipoyllysine  (intracellular)
   Genes: B595_0380 or B595_1068

7. (3R)-beta-leucine:NAD+ oxidoreductase(deaminating) (MNXR15507_i), EC 1.4.1.9
   H2O + (3R)-beta-leucine zwitterion + NAD(+) <=> H(+) + NADH(2-) + NH4(+) + 3-oxo-4-methylpentanoate  (intracellular)
   Genes: B595_0966

8. L-leucine:NAD+ oxidoreductase (deaminating) (MNXR5732_i), EC 1.4.1.9
   H(+) + NADH(2-) + NH4(+) + 4-methyl-2-oxopentanoate <=> L-leucine zwitterion + H2O + NAD(+)  (intracellular)
   Genes: B595_0966

9. L-Leucine:2-oxoglutarate aminotransferase (MNXR31792_i), EC 2.6.1.42, 2.6.1.6, 2.6.1.67
   4-methyl-2-oxopentanoate + L-glutamate <=> L-leucine zwitterion + 2-oxoglutarate  (intracellular)
   Genes: B595_0966

10. L-Valine:2-oxoglutarate aminotransferase (MNXR32586_i), EC 2.6.1.42, 2.6.1.6
   3-methyl-2-oxobutanoate + L-glutamate <=> L-valine zwitterion + 2-oxoglutarate  (intracellular)
   Genes: B595_0966

11. L-Isoleucine:2-oxoglutarate aminotransferase (MNXR31743_i), EC 2.6.1.42, 2.6.1.67
   2-oxoglutarate + L-isoleucine zwitterion <=> (S)-3-methyl-2-oxovalerate + L-glutamate  (intracellular)
   Genes: B595_0966

12. L-Valine:NAD+ oxidoreductase(deaminating) (MNXR14818_i), EC 1.4.1.23, 1.4.1.9
   H(+) + NADH(2-) + NH4(+) + 3-methyl-2-oxobutanoate <=> L-valine zwitterion + H2O + NAD(+)  (intracellular)
   Genes: B595_0966

13. R07602 (MNXR60446_i), EC 1.2.4.4
   H(+) + [Dihydrolipoyllysine-residue (2-methylpropanoyl)transferase] S-(3-methylbutanoyl)dihydrolipoyllysine + Thiamine diphosphate <=> 3-Methyl-1-hydroxybutyl-TPP + Enzyme N6-(lipoyl)lysine  (intracellular)
   Genes: B595_0380

14. R07601 (MNXR60445_i), EC 1.2.4.4
   2 H(+) + 4-methyl-2-oxopentanoate + Thiamine diphosphate <=> CO(2) + 3-Methyl-1-hydroxybutyl-TPP  (intracellular)
   Genes: B595_0380

Genes: B595_1068, B595_0252, B595_0488, B595_0489, B595_0380, B595_0553, B595_0554, B595_0555, B595_0966